One subsystem of Halo_GEM_v1.1 (Halo-GEM), a genome-scale metabolic model of an organism that the file does not name: 3 reactions and 4 genes.

reaction | equation | compartment | EC | gene rule | PMID
dihydrothymine hydrolase;dihydrothyminidase;dihydrothymine amidohydrolase | H2O + 5,6-dihydrothymine <=> 3-(carbamoylamino)-2-methylpropanoate + H+ | cytosol | 3.5.2.2 | TD01GL003345 | -
3-ureido-isobutyrate amidohydrolase;3-amino-isobutyrate synthase;beta-ureidopropionase | 3-(carbamoylamino)-2-methylpropanoate + H2O + 2 H+ => ammonium + CO2 + (R)-3-amino-2-methylpropanoate | cytosol | 3.5.1.6 | TD01GL003344 | -
dihydrothymine dehydrogenase | 5,6-dihydrothymine + NADP+ <=> NADPH + H+ + Thymine | cytosol | 1.3.1.2 | TD01GL003346 or TD01GL003347 | -

Subsystem: thymine degradation